# Degradation of flavonoids - Phaeobacter sp. LSS9
KEGG pathway phq00946
Organism: Phaeobacter sp. LSS9 (Prokaryotes > Bacteria > Alphaproteobacteria > Phaeobacter)
Derived from the reference map by orthology, which does not show that the pathway is active here.
Class: Metabolism > Biosynthesis of other secondary metabolites

Flavonoids are polyphenolic compounds with the C6-C3-C6 skeleton structure. Natural flavonoids, including their O-glycoside and C-glycoside forms, are synthesized as plant secondary metabolites and thus ubiquitously found in foods of plant origin. Because of the potential health benefits of dietary flavonoids, there has been much interest in characterizing the involvement of gut microbiome and identifying key metabolites and their interactions. For example, equol metabolized from soy products is known to have estrogenic activity.

Reactions
Daidzin => Daidzein. Daidzin + H2O <=> Daidzein + beta-D-Glucose (R13051, EC 3.2.1.21). Catalysed by beta-glucosidase: D1820_16995.
Genistin => Genistein. Genistin + H2O <=> Genistein + beta-D-Glucose (R13052, EC 3.2.1.21). Catalysed by beta-glucosidase: D1820_16995.
Isoquercitrin => Quercetin. Isoquercitrin + H2O <=> Quercetin + beta-D-Glucose (R13065, EC 3.2.1.21). Catalysed by beta-glucosidase: D1820_16995.
Naringenin 7-O-beta-D-glucoside => Naringenin. Naringenin 7-O-beta-D-glucoside + H2O <=> Naringenin + beta-D-Glucose (R13081, EC 3.2.1.21). Catalysed by beta-glucosidase: D1820_16995.
